A KEGG organism pathway
Organism: Escherichia coli K-12 DH10B (Prokaryotes > Bacteria > Enterobacteria > Escherichia)
Projected from a reference pathway through KEGG orthologs, so not all of it need apply to this organism.

[Reaction sequence 1]
Step 1: Nitrate => Nitrite. Nitrite + Acceptor + H2O <=> Nitrate + Reduced acceptor (R00798, EC 1.7.99.-). Catalysed by nitrate reductase / nitrite oxidoreductase, alpha subunit: narG (ECDH10B_1283), narZ (ECDH10B_1599); nitrate reductase / nitrite oxidoreductase, beta subunit: narH (ECDH10B_1284), narY (ECDH10B_1598); nitrate reductase gamma subunit: narI (ECDH10B_1286), narV (ECDH10B_1596); nitrate reductase (cytochrome): napA (ECDH10B_2363); nitrate reductase (cytochrome), electron transfer subunit: napB (ECDH10B_2360). Alternatively: Nitrate + Hydroquinone <=> Nitrite + Quinone + H2O (R09497, EC 1.7.5.1). Catalysed by nitrate reductase / nitrite oxidoreductase, alpha subunit: narG, narZ; nitrate reductase / nitrite oxidoreductase, beta subunit: narH, narY; nitrate reductase gamma subunit: narI, narV. Alternatively: 2 Ferrocytochrome + Nitrate <=> 2 Ferricytochrome + Nitrite + H2O (R03071, EC 1.9.6.1). Catalysed by nitrate reductase (cytochrome): napA.
Step 2: Nitrite => Ammonia. Ammonia + 3 NAD+ + 2 H2O <=> Nitrite + 3 NADH + 3 H+ (R00787, EC 1.7.1.15). Catalysed by nitrite reductase (NADH) large subunit: nirB (ECDH10B_3541); nitrite reductase (NADH) small subunit: nirD (ECDH10B_3542). Alternatively: Ammonia + 2 H2O + 6 Ferricytochrome c <=> Nitrite + 6 Ferrocytochrome c + 6 H+ (R05712, EC 1.7.2.2). Catalysed by nitrite reductase (cytochrome c-552): nrfA (ECDH10B_4260).

This pathway is Nitrogen cycle - Escherichia coli K-12 DH10B.
KEGG pathway ecd01310
Class: Pathway map

[Modules complete in this genome]
- Dissimilatory nitrate reduction, nitrate => ammonia (M00530)
